Pathway: Pinene, camphor and geraniol degradation - Klebsiella pneumoniae subsp. pneumoniae MGH 78578 (serotype K52)
KEGG pathway kpn00907
Organism: Klebsiella pneumoniae subsp. pneumoniae MGH 78578 (serotype K52) (Prokaryotes > Bacteria > Enterobacteria > Klebsiella)
Derived from the reference map by orthology, which does not show that the pathway is active here.
Class: Metabolism > Metabolism of terpenoids and polyketides

[Reactions]
  Geraniol => Geranial. Geraniol + NADP+ <=> Geranial + NADPH + H+ (R03581, EC 1.1.1.183). Catalysed by alcohol/geraniol dehydrogenase (NADP+): yjgB (KPN_04683).
  7-Methyl-3-oxo-6-octenoyl-CoA => 5-Methylhex-4-enoyl-CoA. 7-Methyl-3-oxo-6-octenoyl-CoA + CoA <=> 5-Methylhex-4-enoyl-CoA + Acetyl-CoA (R08091, EC 2.3.1.16). Catalysed by acetyl-CoA acyltransferase: yfcY (KPN_02724), fadA (KPN_04339).
  (2E)-5-Methylhexa-2,4-dienoyl-CoA => 3-Hydroxy-5-methylhex-4-enoyl-CoA. (2E)-5-Methylhexa-2,4-dienoyl-CoA + H2O <=> 3-Hydroxy-5-methylhex-4-enoyl-CoA (R08093, EC 4.2.1.17). Catalysed by enoyl-CoA hydratase: paaF (KPN_01474); 3-hydroxyacyl-CoA dehydrogenase / enoyl-CoA hydratase / 3-hydroxybutyryl-CoA epimerase: yfcX (KPN_02723); 3-hydroxyacyl-CoA dehydrogenase / enoyl-CoA hydratase / 3-hydroxybutyryl-CoA epimerase / enoyl-CoA isomerase: fadB (KPN_04340).
  3-Hydroxy-5-methylhex-4-enoyl-CoA => 5-Methyl-3-oxo-4-hexenoyl-CoA. 3-Hydroxy-5-methylhex-4-enoyl-CoA + NAD+ <=> 5-Methyl-3-oxo-4-hexenoyl-CoA + NADH + H+ (R08094, EC 1.1.1.35). Catalysed by 3-hydroxyacyl-CoA dehydrogenase / enoyl-CoA hydratase / 3-hydroxybutyryl-CoA epimerase: yfcX; 3-hydroxyacyl-CoA dehydrogenase / enoyl-CoA hydratase / 3-hydroxybutyryl-CoA epimerase / enoyl-CoA isomerase: fadB.
  5-Methyl-3-oxo-4-hexenoyl-CoA => 3-Methylcrotonyl-CoA. 5-Methyl-3-oxo-4-hexenoyl-CoA + CoA <=> 3-Methylcrotonyl-CoA + Acetyl-CoA (R08095, EC 2.3.1.16). Catalysed by acetyl-CoA acyltransferase: yfcY, fadA.
  cis-2-Methyl-5-isopropylhexa-2,5-dienoyl-CoA => 3-Hydroxy-2,6-dimethyl-5-methylene-heptanoyl-CoA. cis-2-Methyl-5-isopropylhexa-2,5-dienoyl-CoA + H2O <=> 3-Hydroxy-2,6-dimethyl-5-methylene-heptanoyl-CoA (R06411, EC 4.2.1.17). Catalysed by enoyl-CoA hydratase: paaF; 3-hydroxyacyl-CoA dehydrogenase / enoyl-CoA hydratase / 3-hydroxybutyryl-CoA epimerase: yfcX; 3-hydroxyacyl-CoA dehydrogenase / enoyl-CoA hydratase / 3-hydroxybutyryl-CoA epimerase / enoyl-CoA isomerase: fadB.
  trans-2-Methyl-5-isopropylhexa-2,5-dienoyl-CoA => 3-Hydroxy-2,6-dimethyl-5-methylene-heptanoyl-CoA. trans-2-Methyl-5-isopropylhexa-2,5-dienoyl-CoA + H2O <=> 3-Hydroxy-2,6-dimethyl-5-methylene-heptanoyl-CoA (R06412, EC 4.2.1.17). Catalysed by enoyl-CoA hydratase: paaF; 3-hydroxyacyl-CoA dehydrogenase / enoyl-CoA hydratase / 3-hydroxybutyryl-CoA epimerase: yfcX; 3-hydroxyacyl-CoA dehydrogenase / enoyl-CoA hydratase / 3-hydroxybutyryl-CoA epimerase / enoyl-CoA isomerase: fadB.
  Nerol => cis-Citral. Nerol + NADP+ <=> cis-Citral + NADPH + H+ (R08083, EC 1.1.1.183). Catalysed by alcohol/geraniol dehydrogenase (NADP+): yjgB.
